Lactobacillus pentosus strain RI-031 (Tjmoutinho/Lactobacillus): Aminobenzoate degradation
Organism: Lactiplantibacillus pentosus
3 reactions and 2 genes.
The model file names no subsystems; reactions are grouped by the subsystem or pathway that their identifiers have in BiGG, VMH, KEGG or MetaCyc, so a group may be only a fragment of its pathway.

- H2O + Benzamide => NH3 + Benzoate in the cytosol. Acylamide aminohydrolase (EC 3.5.1.4), encoded by 1589_._20_._peg_._430.
- H2O + DNTP <=> H+ + PNP + DETP in the cytosol. rxn03721 (EC 3.1.8.1), encoded by 1589_._20_._peg_._2245.
- H2O + Paraoxon <=> H+ + PNP + Diethylphosphoric acid in the cytosol. rxn03837 (EC 3.1.8.1), encoded by 1589_._20_._peg_._2245.

Genes: 1589_._20_._peg_._430, 1589_._20_._peg_._2245